model_ppu4 (SystemsBioinformatics/pub-data): Tropane, piperidine and pyridine alkaloid biosynthesis
Organism: Pseudomonas putida KT2440
3 reactions and 3 genes.

1. R02317 ((S)-2,3,4,5-Tetrahydropyridine-2-carboxylate+H2O<=>L-2-Aminoadipate6-semialdehyde) (001007)
   (S)-2,3,4,5-Tetrahydropyridine-2-carboxylate + H2O <-> L-2-Aminoadipate 6-semialdehyde  (C 00001)

2. R03563 (Atropine+H2O<=>Tropine+Tropate) (001578)
   Atropine + H2O <-> Tropine + Tropate  (C 00001)
   Genes: PP_2567 or PP_4164

3. R00462 (L-Lysine<=>Cadaverine+CO2) (007110)
   L-Lysine <-> CO2 + Cadaverine  (C 00001)
   Genes: PP_4140